A KEGG organism pathway
Organism: Yersinia pseudotuberculosis YPIII (serotype O:3) (Prokaryotes > Bacteria > Enterobacteria > Yersinia)
Genes are placed on KEGG's reference pathway by orthology. The organism may not use every step.

[Genes]
  YPK_0922: single-stranded-DNA-specific exonuclease RecJ [K07462; EC 3.1.-.-]
  YPK_3850: single-strand binding protein [K03111]
  YPK_0003: DNA replication and repair protein RecF [K03629]
  YPK_1191: DNA repair protein RecO [K03584]
  YPK_3196: recombination protein RecR [K06187]
  YPK_3375: recA protein [K03553]
  YPK_4195: DNA polymerase I [K02335; EC 2.7.7.7]
  YPK_2144: Holliday junction DNA helicase RuvA [K03550]
  YPK_2143: Holliday junction DNA helicase RuvB [K03551; EC 5.6.2.4]
  YPK_2145: crossover junction endodeoxyribonuclease RuvC [K01159; EC 3.1.21.10]
  YPK_4180: ATP-dependent DNA helicase RecG [K03655; EC 5.6.2.4]
  YPK_4173: putative transcriptional regulator [K03655; EC 5.6.2.4]
  YPK_1043: exodeoxyribonuclease V, beta subunit [K03582; EC 3.1.11.5]
  YPK_1041: exodeoxyribonuclease V, gamma subunit [K03583; EC 3.1.11.5]
  YPK_1044: exodeoxyribonuclease V, alpha subunit [K03581; EC 3.1.11.5]
  YPK_1081: DNA polymerase III, alpha subunit [K02337; EC 2.7.7.7]
  YPK_0002: DNA polymerase III, beta subunit [K02338; EC 2.7.7.7]
  YPK_3198: DNA polymerase III, subunits gamma and tau [K02343; EC 2.7.7.7]
  YPK_3017: DNA polymerase III, delta subunit [K02340; EC 2.7.7.7]
  YPK_1692: DNA polymerase III, delta prime subunit [K02341; EC 2.7.7.7]
  YPK_1109: DNA polymerase III, epsilon subunit [K02342; EC 2.7.7.7]
  YPK_2439: DNA polymerase II beta subunit [K02345; EC 2.7.7.7]
  YPK_3680: DNA-directed DNA polymerase [K02339; EC 2.7.7.7]
  YPK_3635: DNA polymerase III psi subunit [K02344; EC 2.7.7.7]
  YPK_4099: primosomal protein N' [K04066; EC 5.6.2.4]
  YPK_3783: primosomal replication protein N [K02686]
  YPK_3202: Primosomal replication priB and priC [K04067]

This pathway is Homologous recombination - Yersinia pseudotuberculosis YPIII (serotype O:3).
KEGG pathway ypy03440
Class: Genetic Information Processing > Replication and repair

Homologous recombination (HR) is essential for the accurate repair of DNA double-strand breaks (DSBs), potentially lethal lesions. HR takes place in the late S-G2 phase of the cell cycle and involves the generation of a single-stranded region of DNA, followed by strand invasion, formation of a Holliday junction, DNA synthesis using the intact strand as a template, branch migration and resolution. It is investigated that RecA/Rad51 family proteins play a central role. The breast cancer susceptibility protein Brca2 and the RecQ helicase BLM (Bloom syndrome mutated) are tumor suppressors that maintain genome integrity, at least in part, through HR.
